Ether lipid metabolism in Rhodopseudomonas palustris CGA009
Subsystem of Rhodopseudomonas_palustris_CGA009_SEED_model (yms-xjtu/gsmmv1), a genome-scale metabolic model of Rhodopseudomonas palustris CGA009. It holds 4 reactions and 4 genes.
The model file names no subsystems; reactions are grouped by the subsystem or pathway that their identifiers have in BiGG, VMH, KEGG or MetaCyc, so a group may be only a fragment of its pathway.

1. rxn07261, EC 2.7.8.1
   CMP + 2 H+ + Plasmenylethanolamine <=> CDPethanolamine + 1-Alkenyl-2-acylglycerol  (cytosol_0)
   Genes: TX73_RS18045

2. CDPethanolamine 1 alkyl 2 acylglycerol ethanolaminephosphotransferase, EC 2.7.8.1
   CDPethanolamine + 1-Alkyl-2-acylglycerol <=> CMP + 2 H+ + 1-Alkyl-2-acylglycerophosphoethanolamine  (cytosol_0)
   Genes: TX73_RS18045

3. CDPcholine:1-alkenyl-2-acylglycerol cholinephosphotransferase, EC 2.7.8.22
   CDPcholine + 1-Alkenyl-2-acylglycerol <=> CMP + H+ + Plasmenylcholine  (cytosol_0)
   Genes: TX73_RS06415 or TX73_RS10670

4. rxn07260, EC 3.1.3.-
   H2O + 2-Acyl-1-(1-alkenyl)-sn-glycero-3-phosphate => Phosphate + H+ + 1-Alkenyl-2-acylglycerol  (cytosol_0)
   Genes: TX73_RS23840

Genes: TX73_RS18045, TX73_RS23840, TX73_RS06415, TX73_RS10670